One subsystem of AGORA 1.03 Enterococcus asini ATCC 700915, a genome-scale metabolic model of Enterococcus asini ATCC 700915: 18 reactions and 21 genes.

- N(2)-acetyl-L-ornithine + Carbamoyl phosphate → N-Acetyl-L-citrulline + phosphate in the cytosol. N-acetylornithine carbamoyltransferase, encoded by 1158606.3.peg.649.
- N(2)-acetyl-L-ornithine + 2-Oxoglutarate ⇌ 2-acetamido-5-oxopentanoate + L-glutamate(1-) in the cytosol. acetylornithine transaminase (EC 2.6.1.11), encoded by 1158606.3.peg.2217 or 1158606.3.peg.330.
- ATP + L-glutamate(1-) → ADP + L-Glutamate 5-phosphate in the cytosol. glutamate 5-kinase (EC 2.7.2.11), encoded by 1158606.3.peg.2424.
- L-Glutamate 5-phosphate + H+ + NADPH ⇌ L-Glutamate 5-semialdehyde + NADP+ + phosphate in the cytosol. Glutamate-5-semialdehyde dehydrogenase, reversible, encoded by 1158606.3.peg.2423.
- N(2)-acetyl-L-ornithine + L-glutamate(1-) ⇌ N-acetyl-L-glutamate(2-) + Ornithine in the cytosol. ornithine transacetylase (EC 2.3.1.35), encoded by 1158606.3.peg.181 or 1158606.3.peg.2215 or 1158606.3.peg.605.
- N-acetyl-L-glutamate(2-) + ATP → N-acetyl-L-gamma-glutamyl phosphate(3-) + ADP in the cytosol. acetylglutamate kinase (EC 2.7.2.8), encoded by 1158606.3.peg.2214.
- Ornithine + Succinate → H2O + N2-Succinyl-L-ornithine in the cytosol. putative succinylornthine synthesis (hypothetical reaction), no gene assigned.
- Carbamoyl phosphate + N2-Succinyl-L-ornithine → phosphate + N-succinyl-L-citrulline in the cytosol. N-succinyl-L-ornithine transcarbamylase, no gene assigned.
- H2O + N-succinyl-L-citrulline → L-citrulline + H+ + Succinate in the cytosol. N-succinyl-L-citrulline desuccinylase (spontaneous), no gene assigned.
- L-argininium(1+) + H2O → L-citrulline + Ammonium in the cytosol. Arginine deiminase, encoded by g.30358.CDS.1147 or g.30358.CDS.1147.
- 2-Oxoglutarate + erythro-4-hydroxy-L-glutamate(1-) → 4-hydroxy-2-oxoglutarate(2-) + L-glutamate(1-) in the cytosol. L-Erythro-4-Hydroxyglutamate:2-Oxoglutarate Aminotransferase (EC 2.6.1.23), encoded by g.30358.CDS.1277 or g.30358.CDS.112 or g.30358.CDS.1651.
- 4-hydroxy-2-oxoglutarate(2-) ⇌ glyoxylate + pyruvate in the cytosol. 2-dehydro-3-deoxy-phosphogluconate aldolase (EC 4.1.3.16, 4.1.3.42), encoded by ((g.30358.CDS.312 or g.30358.CDS.2015) and (g.30358.CDS.312 or g.30358.CDS.554)) or (g.30358.CDS.312 or g.30358.CDS.554).
- gamma-glutamyl-gamma-butyraldehyde + H2O + NADP+ ⇌ gamma-glutamyl-gamma aminobutyric acid + 2 H+ + NADPH in the cytosol. gamma-glutamyl-gamma aminobutyric acid dehydrogenase (EC 1.2.1.-), encoded by g.30358.CDS.614.
- gamma-glutamyl-gamma-butyraldehyde + H2O + NAD+ ⇌ gamma-glutamyl-gamma aminobutyric acid + 2 H+ + NADH in the cytosol. Gamma-glutamyl-gamma aminobutyric acid dehydrogenase, NAD, encoded by g.30358.CDS.614.
- 5-Methylthioadenosine + H2O → 5-Methylthio-D-ribose + Adenine in the cytosol. methylthioadenosine nucleosidase (EC 3.2.2.16, 3.2.2.9), encoded by g.30358.CDS.1466 and g.30358.CDS.1466.
- NADP+ + L-proline ⇌ 1-Pyrroline-5-carboxylate + 2 H+ + NADPH in the cytosol. L-ProlineNADP+ 5-oxidoreductase, encoded by 1158606.3.peg.1744.
- NAD+ + L-proline → 1-Pyrroline-5-carboxylate + 2 H+ + NADH in the cytosol. L-ProlineNAD+ 5-Oxidoreductase (EC 1.5.1.2, 1.5.99.8), encoded by g.30358.CDS.188 or g.30358.CDS.1413.
- 2 H2O + 2 H+ + N2-Succinyl-L-arginine → CO2 + 2 Ammonium + N2-Succinyl-L-ornithine in the cytosol. Succinylarginine dihydrolase (EC 3.5.3.23), encoded by g.30358.CDS.1147.

Subsystem: Arginine and proline metabolism